# Biosynthesis of various plant secondary metabolites - Citrobacter sp. XT1-2-2
KEGG pathway cix00999
Organism: Citrobacter sp. XT1-2-2 (Prokaryotes > Bacteria > Enterobacteria > Citrobacter)
Derived from the reference map by orthology, which does not show that the pathway is active here.
Only part of this genome's gene assignments is listed here.
Class: Metabolism > Biosynthesis of other secondary metabolites

Reactions:
  L-Methionine => S-Adenosyl-L-methionine. Orthophosphate + Diphosphate + S-Adenosyl-L-methionine <=> ATP + L-Methionine + H2O (R00177, EC 2.5.1.6). Catalysed by S-adenosylmethionine synthetase: metK (M4I31_03975).
  cis-beta-D-Glucosyl-2-hydroxycinnamate => cis-2-Hydroxycinnamate. cis-beta-D-Glucosyl-2-hydroxycinnamate + H2O <=> cis-2-Hydroxycinnamate + D-Glucose (R04998, EC 3.2.1.21). Catalysed by beta-glucosidase: bglX (M4I31_08350).
  3-Dehydroshikimate => 3,5-Dehydroshikimate. 3-Dehydroshikimate + NADP+ <=> 3,5-Dehydroshikimate + NADPH + H+ (R12885, EC 1.1.1.25). Catalysed by shikimate dehydrogenase: aroE (M4I31_02270), M4I31_22205.
